A KEGG organism pathway
Organism: Sphingopyxis macrogoltabida 203 (Prokaryotes > Bacteria > Alphaproteobacteria > Sphingopyxis)
Derived from the reference map by orthology, which does not show that the pathway is active here.

## Reaction sequence 1
1) Pyruvate => (S)-2-Acetolactate. (S)-2-Acetolactate + CO2 <=> 2 Pyruvate (R00226, EC 2.2.1.6). Catalysed by acetolactate synthase I/II/III large subunit: LH19_00670, LH19_03180, LH19_12585; acetolactate synthase I/III small subunit: LH19_12590.
2) (S)-2-Acetolactate <=> 3-Hydroxy-3-methyl-2-oxobutanoic acid (R05071, EC 1.1.1.86). Catalysed by ketol-acid reductoisomerase: LH19_12595.
3) 3-Hydroxy-3-methyl-2-oxobutanoic acid => (R)-2,3-Dihydroxy-3-methylbutanoate. (R)-2,3-Dihydroxy-3-methylbutanoate + NADP+ <=> 3-Hydroxy-3-methyl-2-oxobutanoic acid + NADPH + H+ (R04440, EC 1.1.1.86). Catalysed by ketol-acid reductoisomerase: LH19_12595.
- Alternative to steps 2-3: (S)-2-Acetolactate => (R)-2,3-Dihydroxy-3-methylbutanoate. (R)-2,3-Dihydroxy-3-methylbutanoate + NADP+ <=> (S)-2-Acetolactate + NADPH + H+ (R04439, EC 1.1.1.86). Catalysed by ketol-acid reductoisomerase: LH19_12595.
4) (R)-2,3-Dihydroxy-3-methylbutanoate => 3-Methyl-2-oxobutanoic acid. (R)-2,3-Dihydroxy-3-methylbutanoate <=> 3-Methyl-2-oxobutanoic acid + H2O (R04441, EC 4.2.1.9). Catalysed by dihydroxy-acid dehydratase: LH19_07765.
5) 3-Methyl-2-oxobutanoic acid <=> L-Valine. L-Valine + 2-Oxoglutarate <=> 3-Methyl-2-oxobutanoic acid + L-Glutamate (R01214, EC 2.6.1.42). Catalysed by branched-chain amino acid aminotransferase: LH19_15810.
6) New starting compound: 2-Oxobutanoate => (S)-2-Aceto-2-hydroxybutanoate. Pyruvate + 2-Oxobutanoate <=> (S)-2-Aceto-2-hydroxybutanoate + CO2 (R08648, EC 2.2.1.6). Catalysed by acetolactate synthase I/II/III large subunit: LH19_00670, LH19_03180, LH19_12585; acetolactate synthase I/III small subunit: LH19_12590.
7) (S)-2-Aceto-2-hydroxybutanoate <=> (R)-3-Hydroxy-3-methyl-2-oxopentanoate (R05069, EC 1.1.1.86). Catalysed by ketol-acid reductoisomerase: LH19_12595.
8) (R)-3-Hydroxy-3-methyl-2-oxopentanoate => (R)-2,3-Dihydroxy-3-methylpentanoate. (R)-2,3-Dihydroxy-3-methylpentanoate + NADP+ <=> (R)-3-Hydroxy-3-methyl-2-oxopentanoate + NADPH + H+ (R05068, EC 1.1.1.86). Catalysed by ketol-acid reductoisomerase: LH19_12595.
9) (R)-2,3-Dihydroxy-3-methylpentanoate => (S)-3-Methyl-2-oxopentanoic acid. (R)-2,3-Dihydroxy-3-methylpentanoate <=> (S)-3-Methyl-2-oxopentanoic acid + H2O (R05070, EC 4.2.1.9). Catalysed by dihydroxy-acid dehydratase: LH19_07765.
10) (S)-3-Methyl-2-oxopentanoic acid <=> L-Isoleucine. L-Isoleucine + 2-Oxoglutarate <=> (S)-3-Methyl-2-oxopentanoic acid + L-Glutamate (R02199, EC 2.6.1.42). Catalysed by branched-chain amino acid aminotransferase: LH19_15810.

## Reaction sequence 2
1) L-Aspartate => 4-Phospho-L-aspartate. ATP + L-Aspartate <=> ADP + 4-Phospho-L-aspartate (R00480, EC 2.7.2.4). Catalysed by aspartate kinase: LH19_04580, LH19_20380.
2) 4-Phospho-L-aspartate => L-Aspartate 4-semialdehyde. L-Aspartate 4-semialdehyde + Orthophosphate + NADP+ <=> 4-Phospho-L-aspartate + NADPH + H+ (R02291, EC 1.2.1.11). Catalysed by aspartate-semialdehyde dehydrogenase: LH19_18865.
3) L-Aspartate 4-semialdehyde => (2S,4S)-4-Hydroxy-2,3,4,5-tetrahydrodipicolinate. L-Aspartate 4-semialdehyde + Pyruvate <=> (2S,4S)-4-Hydroxy-2,3,4,5-tetrahydrodipicolinate + H2O (R10147, EC 4.3.3.7). Catalysed by 4-hydroxy-tetrahydrodipicolinate synthase: LH19_13005.
4) (2S,4S)-4-Hydroxy-2,3,4,5-tetrahydrodipicolinate => 2,3,4,5-Tetrahydrodipicolinate. 2,3,4,5-Tetrahydrodipicolinate + NAD+ + H2O <=> (2S,4S)-4-Hydroxy-2,3,4,5-tetrahydrodipicolinate + NADH + H+ (R04198, EC 1.17.1.8). Catalysed by 4-hydroxy-tetrahydrodipicolinate reductase: LH19_25370. Alternatively: 2,3,4,5-Tetrahydrodipicolinate + NADP+ + H2O <=> (2S,4S)-4-Hydroxy-2,3,4,5-tetrahydrodipicolinate + NADPH + H+ (R04199, EC 1.17.1.8). Catalysed by 4-hydroxy-tetrahydrodipicolinate reductase: LH19_25370.
5) 2,3,4,5-Tetrahydrodipicolinate => N-Succinyl-2-L-amino-6-oxoheptanedioate. Succinyl-CoA + 2,3,4,5-Tetrahydrodipicolinate + H2O <=> CoA + N-Succinyl-2-L-amino-6-oxoheptanedioate (R04365, EC 2.3.1.117). Catalysed by 2,3,4,5-tetrahydropyridine-2,6-dicarboxylate N-succinyltransferase: LH19_24025.
6) N-Succinyl-2-L-amino-6-oxoheptanedioate => N-Succinyl-LL-2,6-diaminoheptanedioate. N-Succinyl-LL-2,6-diaminoheptanedioate + 2-Oxoglutarate <=> N-Succinyl-2-L-amino-6-oxoheptanedioate + L-Glutamate (R04475, EC 2.6.1.17). Catalysed by acetylornithine/N-succinyldiaminopimelate aminotransferase: LH19_09840; N-succinyldiaminopimelate aminotransferase: LH19_02640.
7) N-Succinyl-LL-2,6-diaminoheptanedioate => LL-2,6-Diaminoheptanedioate. N-Succinyl-LL-2,6-diaminoheptanedioate + H2O <=> Succinate + LL-2,6-Diaminoheptanedioate (R02734, EC 3.5.1.18). Catalysed by succinyl-diaminopimelate desuccinylase: LH19_00055.
8) LL-2,6-Diaminoheptanedioate <=> meso-2,6-Diaminoheptanedioate (R02735, EC 5.1.1.7). Catalysed by diaminopimelate epimerase: LH19_18925.
9) meso-2,6-Diaminoheptanedioate => L-Lysine. meso-2,6-Diaminoheptanedioate <=> L-Lysine + CO2 (R00451, EC 4.1.1.20). Catalysed by diaminopimelate decarboxylase: LH19_02630, LH19_16530.

## Reaction sequence 3
1) 5-Phospho-alpha-D-ribose 1-diphosphate => 1-(5-Phospho-D-ribosyl)-ATP. 1-(5-Phospho-D-ribosyl)-ATP + Diphosphate <=> ATP + 5-Phospho-alpha-D-ribose 1-diphosphate (R01071, EC 2.4.2.17). Catalysed by ATP phosphoribosyltransferase: hisG (LH19_04895); ATP phosphoribosyltransferase regulatory subunit: LH19_02750.
2) 1-(5-Phospho-D-ribosyl)-ATP => Phosphoribosyl-AMP. 1-(5-Phospho-D-ribosyl)-ATP + H2O <=> Phosphoribosyl-AMP + Diphosphate (R04035, EC 3.6.1.31). Catalysed by phosphoribosyl-ATP pyrophosphohydrolase: LH19_22790.
3) Phosphoribosyl-AMP => 5-(5-Phospho-D-ribosylaminoformimino)-1-(5-phosphoribosyl)-imidazole-4-carboxamide. Phosphoribosyl-AMP + H2O <=> 5-(5-Phospho-D-ribosylaminoformimino)-1-(5-phosphoribosyl)-imidazole-4-carboxamide (R04037, EC 3.5.4.19). Catalysed by phosphoribosyl-AMP cyclohydrolase: LH19_08595.
4) 5-(5-Phospho-D-ribosylaminoformimino)-1-(5-phosphoribosyl)-imidazole-4-carboxamide <=> N-(5'-Phospho-D-1'-ribulosylformimino)-5-amino-1-(5''-phospho-D-ribosyl)-4-imidazolecarboxamide (R04640, EC 5.3.1.16). Catalysed by phosphoribosylformimino-5-aminoimidazole carboxamide ribotide isomerase: LH19_00540.
5) N-(5'-Phospho-D-1'-ribulosylformimino)-5-amino-1-(5''-phospho-D-ribosyl)-4-imidazolecarboxamide => D-erythro-1-(Imidazol-4-yl)glycerol 3-phosphate. N-(5'-Phospho-D-1'-ribulosylformimino)-5-amino-1-(5''-phospho-D-ribosyl)-4-imidazolecarboxamide + L-Glutamine <=> D-erythro-1-(Imidazol-4-yl)glycerol 3-phosphate + 1-(5'-Phosphoribosyl)-5-amino-4-imidazolecarboxamide + L-Glutamate (R04558, EC 4.3.2.10). Catalysed by imidazole glycerol-phosphate synthase subunit HisF: LH19_00545; imidazole glycerol-phosphate synthase subunit HisH: LH19_00535.
6) D-erythro-1-(Imidazol-4-yl)glycerol 3-phosphate => 3-(Imidazol-4-yl)-2-oxopropyl phosphate. D-erythro-1-(Imidazol-4-yl)glycerol 3-phosphate <=> 3-(Imidazol-4-yl)-2-oxopropyl phosphate + H2O (R03457, EC 4.2.1.19). Catalysed by imidazoleglycerol-phosphate dehydratase: LH19_00530.
7) 3-(Imidazol-4-yl)-2-oxopropyl phosphate => L-Histidinol phosphate. L-Histidinol phosphate + 2-Oxoglutarate <=> 3-(Imidazol-4-yl)-2-oxopropyl phosphate + L-Glutamate (R03243, EC 2.6.1.9). Catalysed by histidinol-phosphate aminotransferase: LH19_23740.
8) L-Histidinol phosphate => L-Histidinol. L-Histidinol phosphate + H2O <=> L-Histidinol + Orthophosphate (R03013, EC 3.1.3.15). Catalysed by histidinol-phosphatase: LH19_24260.
9) L-Histidinol => L-Histidinal. L-Histidinol + NAD+ <=> L-Histidinal + NADH + H+ (R03012, EC 1.1.1.23). Catalysed by histidinol dehydrogenase: LH19_04900.
10) L-Histidinal => L-Histidine. L-Histidinal + H2O + NAD+ <=> L-Histidine + NADH + H+ (R01163, EC 1.1.1.23). Catalysed by histidinol dehydrogenase: LH19_04900.

## Reaction sequence 4
1) Phosphoenolpyruvate + D-Erythrose 4-phosphate => 2-Dehydro-3-deoxy-D-arabino-heptonate 7-phosphate. Phosphoenolpyruvate + D-Erythrose 4-phosphate + H2O <=> 2-Dehydro-3-deoxy-D-arabino-heptonate 7-phosphate + Orthophosphate (R01826, EC 2.5.1.54). Catalysed by 3-deoxy-7-phosphoheptulonate synthase: LH19_01495.
2) 2-Dehydro-3-deoxy-D-arabino-heptonate 7-phosphate => 3-Dehydroquinate. 2-Dehydro-3-deoxy-D-arabino-heptonate 7-phosphate <=> 3-Dehydroquinate + Orthophosphate (R03083, EC 4.2.3.4). Catalysed by 3-dehydroquinate synthase: LH19_02345.
3) 3-Dehydroquinate => 3-Dehydroshikimate. 3-Dehydroquinate <=> 3-Dehydroshikimate + H2O (R03084, EC 4.2.1.10). Catalysed by 3-dehydroquinate dehydratase II: LH19_13450.
4) 3-Dehydroshikimate => Shikimate. Shikimate + NADP+ <=> 3-Dehydroshikimate + NADPH + H+ (R02413, EC 1.1.1.25). Catalysed by shikimate dehydrogenase: LH19_23960.
5) Shikimate => Shikimate 3-phosphate. ATP + Shikimate <=> ADP + Shikimate 3-phosphate (R02412, EC 2.7.1.71). Catalysed by shikimate kinase: LH19_02350.
6) Shikimate 3-phosphate => 5-O-(1-Carboxyvinyl)-3-phosphoshikimate. Phosphoenolpyruvate + Shikimate 3-phosphate <=> Orthophosphate + 5-O-(1-Carboxyvinyl)-3-phosphoshikimate (R03460, EC 2.5.1.19). Catalysed by 3-phosphoshikimate 1-carboxyvinyltransferase: LH19_06465.
7) 5-O-(1-Carboxyvinyl)-3-phosphoshikimate => Chorismate. 5-O-(1-Carboxyvinyl)-3-phosphoshikimate <=> Chorismate + Orthophosphate (R01714, EC 4.2.3.5). Catalysed by chorismate synthase: LH19_03325.

## Reaction sequence 5
1) Chorismate => Anthranilate. Chorismate + Ammonia <=> Anthranilate + Pyruvate + H2O (R00985, EC 4.1.3.27). Catalysed by anthranilate synthase component I: LH19_07660; anthranilate synthase component II: LH19_07650. Alternatively: Chorismate + L-Glutamine <=> Anthranilate + Pyruvate + L-Glutamate (R00986, EC 4.1.3.27). Catalysed by anthranilate synthase component I: LH19_07660; anthranilate synthase component II: LH19_07650.
2) Anthranilate => N-(5-Phospho-D-ribosyl)anthranilate. N-(5-Phospho-D-ribosyl)anthranilate + Diphosphate <=> Anthranilate + 5-Phospho-alpha-D-ribose 1-diphosphate (R01073, EC 2.4.2.18). Catalysed by anthranilate phosphoribosyltransferase: LH19_07645.
3) N-(5-Phospho-D-ribosyl)anthranilate <=> 1-(2-Carboxyphenylamino)-1-deoxy-D-ribulose 5-phosphate (R03509, EC 5.3.1.24). Catalysed by phosphoribosylanthranilate isomerase: LH19_08835.
4) 1-(2-Carboxyphenylamino)-1-deoxy-D-ribulose 5-phosphate => Indoleglycerol phosphate. 1-(2-Carboxyphenylamino)-1-deoxy-D-ribulose 5-phosphate <=> Indoleglycerol phosphate + CO2 + H2O (R03508, EC 4.1.1.48). Catalysed by indole-3-glycerol phosphate synthase: LH19_07640, LH19_17605.
5) Indoleglycerol phosphate => L-Tryptophan. L-Serine + Indoleglycerol phosphate <=> L-Tryptophan + D-Glyceraldehyde 3-phosphate + H2O (R02722, EC 4.2.1.20). Catalysed by tryptophan synthase alpha chain: trpA (LH19_08825); tryptophan synthase beta chain: LH19_08830.

## Reaction sequence 6
1) Glycerone phosphate <=> D-Glyceraldehyde 3-phosphate. D-Glyceraldehyde 3-phosphate <=> Glycerone phosphate (R01015, EC 5.3.1.1). Catalysed by triosephosphate isomerase (TIM): LH19_07670.
2) D-Glyceraldehyde 3-phosphate <=> 3-Phospho-D-glyceroyl phosphate. D-Glyceraldehyde 3-phosphate + Orthophosphate + NAD+ <=> 3-Phospho-D-glyceroyl phosphate + NADH + H+ (R01061, EC 1.2.1.12). Catalysed by glyceraldehyde 3-phosphate dehydrogenase (phosphorylating): gapA (LH19_09595).
3) 3-Phospho-D-glyceroyl phosphate <=> 3-Phospho-D-glycerate. ATP + 3-Phospho-D-glycerate <=> ADP + 3-Phospho-D-glyceroyl phosphate (R01512, EC 2.7.2.3). Catalysed by phosphoglycerate kinase: pgk (LH19_09590).
4) 3-Phospho-D-glycerate <=> 2-Phospho-D-glycerate. 2-Phospho-D-glycerate <=> 3-Phospho-D-glycerate (R01518, EC 5.4.2.11). Catalysed by 2,3-bisphosphoglycerate-dependent phosphoglycerate mutase: gpmA (LH19_24015).
5) 2-Phospho-D-glycerate <=> Phosphoenolpyruvate. 2-Phospho-D-glycerate <=> Phosphoenolpyruvate + H2O (R00658, EC 4.2.1.11). Catalysed by enolase 1/2/3: eno (LH19_10435), LH19_13410.
6) Phosphoenolpyruvate => Pyruvate. ATP + Pyruvate <=> ADP + Phosphoenolpyruvate (R00200, EC 2.7.1.40). Catalysed by pyruvate kinase: LH19_17430.

## Reaction sequence 7
1) L-Aspartate => 4-Phospho-L-aspartate. Reaction R00480 (LH19_04580, LH19_20380), as in step 1 of reaction sequence 2.
2) 4-Phospho-L-aspartate => L-Aspartate 4-semialdehyde. Reaction R02291 (LH19_18865), as in step 2 of reaction sequence 2.
3) L-Aspartate 4-semialdehyde => L-Homoserine. L-Homoserine + NAD+ <=> L-Aspartate 4-semialdehyde + NADH + H+ (R01773, EC 1.1.1.3). Catalysed by homoserine dehydrogenase: LH19_22965. Alternatively: L-Homoserine + NADP+ <=> L-Aspartate 4-semialdehyde + NADPH + H+ (R01775, EC 1.1.1.3). Catalysed by homoserine dehydrogenase: LH19_22965.
4) L-Homoserine => O-Phospho-L-homoserine. ATP + L-Homoserine <=> ADP + O-Phospho-L-homoserine (R01771, EC 2.7.1.39). Catalysed by homoserine kinase type II: LH19_07430.
5) O-Phospho-L-homoserine => L-Threonine. O-Phospho-L-homoserine + H2O <=> L-Threonine + Orthophosphate (R01466, EC 4.2.3.1). Catalysed by threonine synthase: LH19_15005.

## Reaction sequence 8
1) L-Glutamate => N-Acetyl-L-glutamate. Acetyl-CoA + L-Glutamate <=> CoA + N-Acetyl-L-glutamate (R00259, EC 2.3.1.1). Catalysed by glutamate N-acetyltransferase / amino-acid N-acetyltransferase: LH19_18795.
2) N-Acetyl-L-glutamate => N-Acetyl-L-glutamate 5-phosphate. ATP + N-Acetyl-L-glutamate <=> ADP + N-Acetyl-L-glutamate 5-phosphate (R02649, EC 2.7.2.8). Catalysed by acetylglutamate kinase: LH19_23010.
3) N-Acetyl-L-glutamate 5-phosphate => N-Acetyl-L-glutamate 5-semialdehyde. N-Acetyl-L-glutamate 5-semialdehyde + Orthophosphate + NADP+ <=> N-Acetyl-L-glutamate 5-phosphate + NADPH + H+ (R03443, EC 1.2.1.38). Catalysed by N-acetyl-gamma-glutamyl-phosphate reductase: LH19_04760.
4) N-Acetyl-L-glutamate 5-semialdehyde => N-Acetylornithine. N-Acetylornithine + 2-Oxoglutarate <=> N-Acetyl-L-glutamate 5-semialdehyde + L-Glutamate (R02283, EC 2.6.1.11). Catalysed by acetylornithine/N-succinyldiaminopimelate aminotransferase: LH19_09840.
5) N-Acetylornithine => L-Ornithine. N-Acetylornithine + L-Glutamate <=> L-Ornithine + N-Acetyl-L-glutamate (R02282, EC 2.3.1.35). Catalysed by glutamate N-acetyltransferase / amino-acid N-acetyltransferase: LH19_18795.

## Reaction sequence 9
1) D-Fructose 6-phosphate + D-Glyceraldehyde 3-phosphate <=> D-Erythrose 4-phosphate + D-Xylulose 5-phosphate (R01067, EC 2.2.1.1). Catalysed by transketolase: LH19_09600.
2) D-Erythrose 4-phosphate + D-Fructose 6-phosphate <=> Sedoheptulose 7-phosphate + D-Glyceraldehyde 3-phosphate. Sedoheptulose 7-phosphate + D-Glyceraldehyde 3-phosphate <=> D-Erythrose 4-phosphate + D-Fructose 6-phosphate (R08575, EC 2.2.1.2). Catalysed by transaldolase: LH19_02320.
3) Sedoheptulose 7-phosphate + D-Glyceraldehyde 3-phosphate <=> D-Ribose 5-phosphate + D-Xylulose 5-phosphate (R01641, EC 2.2.1.1). Catalysed by transketolase: LH19_09600.
4) D-Xylulose 5-phosphate <=> D-Ribulose 5-phosphate. D-Ribulose 5-phosphate <=> D-Xylulose 5-phosphate (R01529, EC 5.1.3.1). Catalysed by ribulose-phosphate 3-epimerase: LH19_00460.
5) D-Ribulose 5-phosphate <=> D-Ribose 5-phosphate. D-Ribose 5-phosphate <=> D-Ribulose 5-phosphate (R01056, EC 5.3.1.6). Catalysed by ribose 5-phosphate isomerase B: LH19_10570.

## Reaction sequence 10
1) 3-Phospho-D-glycerate <=> 3-Phosphonooxypyruvate. 3-Phospho-D-glycerate + NAD+ <=> 3-Phosphonooxypyruvate + NADH + H+ (R01513, EC 1.1.1.95). Catalysed by D-3-phosphoglycerate dehydrogenase / 2-oxoglutarate reductase: LH19_02755.
2) 3-Phosphonooxypyruvate <=> O-Phospho-L-serine. O-Phospho-L-serine + 2-Oxoglutarate <=> 3-Phosphonooxypyruvate + L-Glutamate (R04173, EC 2.6.1.52). Catalysed by phosphoserine aminotransferase: LH19_02760.
3) O-Phospho-L-serine => L-Serine. O-Phospho-L-serine + H2O <=> L-Serine + Orthophosphate (R00582, EC 3.1.3.3). Catalysed by phosphoserine phosphatase: LH19_12575.

## Reaction sequence 11
1) Chorismate <=> Prephenate (R01715, EC 5.4.99.5). Catalysed by chorismate mutase: LH19_10485.
2) Prephenate => Phenylpyruvate. Prephenate <=> Phenylpyruvate + H2O + CO2 (R01373, EC 4.2.1.51). Catalysed by prephenate dehydratase: LH19_02785.
3) Phenylpyruvate => L-Phenylalanine. L-Phenylalanine + 2-Oxoglutarate <=> Phenylpyruvate + L-Glutamate (R00694, EC 2.6.1.1, 2.6.1.57, 2.6.1.9). Catalysed by aspartate aminotransferase: LH19_19470; histidinol-phosphate aminotransferase: LH19_23740; aromatic-amino-acid transaminase: LH19_18330.

## Reaction sequence 12
1) Chorismate => Prephenate. Reaction R01715 (LH19_10485), as in step 1 of reaction sequence 11.
2) Prephenate => L-Arogenate. Oxaloacetate + L-Arogenate <=> L-Aspartate + Prephenate (R01731, EC 2.6.1.57). Catalysed by aromatic-amino-acid transaminase: LH19_18330.
3) L-Arogenate => L-Tyrosine. L-Arogenate + NAD+ <=> L-Tyrosine + CO2 + NADH + H+ (R00732, EC 1.3.1.43). Catalysed by cyclohexadieny/prephenate dehydrogenase: LH19_23735.

## Reaction sequence 13
1) Oxaloacetate + Acetyl-CoA => Citrate. Citrate + CoA <=> Acetyl-CoA + H2O + Oxaloacetate (R00351, EC 2.3.3.1, 2.3.3.5). Catalysed by citrate synthase: gltA (LH19_07610); 2-methylcitrate synthase: LH19_12460.
2) Citrate => Isocitrate. Citrate <=> cis-Aconitate + H2O (R01325, EC 4.2.1.3). Catalysed by aconitate hydratase: LH19_10870. Then: Isocitrate <=> cis-Aconitate + H2O (R01900, EC 4.2.1.3). Catalysed by aconitate hydratase: LH19_10870. Alternatively: Citrate <=> Isocitrate (R01324, EC 4.2.1.3). Catalysed by aconitate hydratase: LH19_10870.
3) Isocitrate => 2-Oxoglutarate. Isocitrate + NADP+ <=> Oxalosuccinate + NADPH + H+ (R01899, EC 1.1.1.42). Catalysed by isocitrate dehydrogenase: LH19_16745. Then: Oxalosuccinate <=> 2-Oxoglutarate + CO2 (R00268, EC 1.1.1.42). Catalysed by isocitrate dehydrogenase: LH19_16745. Alternatively: Isocitrate + NADP+ <=> 2-Oxoglutarate + CO2 + NADPH + H+ (R00267, EC 1.1.1.42). Catalysed by isocitrate dehydrogenase: LH19_16745.

## Reaction sequence 14
1) L-Glutamate => L-Glutamyl 5-phosphate. ATP + L-Glutamate <=> ADP + L-Glutamyl 5-phosphate (R00239, EC 2.7.2.11). Catalysed by glutamate 5-kinase: LH19_01425.
2) L-Glutamyl 5-phosphate => L-Glutamate 5-semialdehyde. L-Glutamate 5-semialdehyde + Orthophosphate + NADP+ <=> L-Glutamyl 5-phosphate + NADPH + H+ (R03313, EC 1.2.1.41). Catalysed by glutamate-5-semialdehyde dehydrogenase: proA (LH19_19745).
3) L-Glutamate 5-semialdehyde => (S)-1-Pyrroline-5-carboxylate. L-Glutamate 5-semialdehyde <=> (S)-1-Pyrroline-5-carboxylate + H2O (R03314). Non-enzymatic.
4) (S)-1-Pyrroline-5-carboxylate => L-Proline. L-Proline + NADP+ <=> (S)-1-Pyrroline-5-carboxylate + NADPH + H+ (R01251, EC 1.5.1.2). Catalysed by pyrroline-5-carboxylate reductase: LH19_15820, LH19_16820.

## Reaction sequence 15
1) Carbamoyl phosphate + L-Ornithine => L-Citrulline. Carbamoyl phosphate + L-Ornithine <=> Orthophosphate + L-Citrulline (R01398, EC 2.1.3.3). Catalysed by ornithine carbamoyltransferase: LH19_09835.
2) L-Citrulline + L-Aspartate => N-(L-Arginino)succinate. ATP + L-Citrulline + L-Aspartate <=> AMP + Diphosphate + N-(L-Arginino)succinate (R01954, EC 6.3.4.5). Catalysed by argininosuccinate synthase: LH19_17880.
3) N-(L-Arginino)succinate => L-Arginine + Fumarate. N-(L-Arginino)succinate <=> Fumarate + L-Arginine (R01086, EC 4.3.2.1). Catalysed by argininosuccinate lyase: LH19_02620.

## Reaction sequence 16
1) L-Serine => O-Acetyl-L-serine. L-Serine + Acetyl-CoA <=> O-Acetyl-L-serine + CoA (R00586, EC 2.3.1.30). Catalysed by serine O-acetyltransferase: LH19_10405.
2) O-Acetyl-L-serine + Hydrogen sulfide => L-Cysteine. O-Acetyl-L-serine + Hydrogen sulfide <=> L-Cysteine + Acetate (R00897, EC 2.5.1.47). Catalysed by cysteine synthase: LH19_08700, LH19_13970.

## Reaction sequence 17 (genes listed for only part of it)
1) L-Aspartate => 4-Phospho-L-aspartate. Reaction R00480 (LH19_04580, LH19_20380), as in step 1 of reaction sequence 2.
2) 4-Phospho-L-aspartate => L-Aspartate 4-semialdehyde. Reaction R02291 (LH19_18865), as in step 2 of reaction sequence 2.
3) L-Aspartate 4-semialdehyde => L-Homoserine. Reaction R01773 (LH19_22965), as in step 3 of reaction sequence 7. Alternatively: Reaction R01775 (LH19_22965), as in step 3 of reaction sequence 7.
4) L-Homoserine => O-Succinyl-L-homoserine. Succinyl-CoA + L-Homoserine <=> CoA + O-Succinyl-L-homoserine (R01777, EC 2.3.1.46). Catalysed by homoserine O-acetyltransferase/O-succinyltransferase: metX (LH19_23745).
5) O-Succinyl-L-homoserine => L-Cystathionine. Reaction R03260. No gene is listed for this step.
6) From the product of step 3: L-Homoserine => O-Phospho-L-homoserine. Reaction R01771 (LH19_07430), as in step 4 of reaction sequence 7.
7) O-Phospho-L-homoserine => L-Cystathionine. Reaction R13363. No gene is listed for this step.
8) L-Cystathionine => L-Homocysteine. L-Cystathionine + H2O <=> L-Homocysteine + Ammonia + Pyruvate (R01286, EC 4.4.1.13). Catalysed by cysteine-S-conjugate beta-lyase: LH19_00255, LH19_21900.
9) L-Homocysteine => L-Methionine. 5-Methyltetrahydrofolate + L-Homocysteine <=> Tetrahydrofolate + L-Methionine (R00946, EC 2.1.1.13). Catalysed by 5-methyltetrahydrofolate--homocysteine methyltransferase: LH19_15860, LH19_15870. Alternatively: 5-Methyltetrahydropteroyltri-L-glutamate + L-Homocysteine <=> Tetrahydropteroyltri-L-glutamate + L-Methionine (R04405, EC 2.1.1.14). Catalysed by 5-methyltetrahydropteroyltriglutamate--homocysteine methyltransferase: LH19_12670, LH19_13395.

## Reaction sequence 18
1) Chorismate => Prephenate. Reaction R01715 (LH19_10485), as in step 1 of reaction sequence 11.
2) Prephenate => 3-(4-Hydroxyphenyl)pyruvate. Prephenate + NAD+ <=> 3-(4-Hydroxyphenyl)pyruvate + CO2 + NADH + H+ (R01728, EC 1.3.1.12). Catalysed by cyclohexadieny/prephenate dehydrogenase: LH19_23735.
3) 3-(4-Hydroxyphenyl)pyruvate => L-Tyrosine. L-Tyrosine + 2-Oxoglutarate <=> 3-(4-Hydroxyphenyl)pyruvate + L-Glutamate (R00734, EC 2.6.1.1, 2.6.1.57, 2.6.1.9). Catalysed by aspartate aminotransferase: LH19_19470; histidinol-phosphate aminotransferase: LH19_23740; aromatic-amino-acid transaminase: LH19_18330.

## Reaction sequence 19 (genes listed for only part of it)
1) Pyruvate => (R)-2-Methylmalate. Reaction R07399. No gene is listed for this step.
2) (R)-2-Methylmalate => 2-Methylmaleate. (R)-2-Methylmalate <=> 2-Methylmaleate + H2O (R03896, EC 4.2.1.35). Catalysed by 3-isopropylmalate/(R)-2-methylmalate dehydratase large subunit: LH19_01995, LH19_04480, LH19_13665; 3-isopropylmalate/(R)-2-methylmalate dehydratase small subunit: LH19_02000, LH19_04485, LH19_13660.
3) 2-Methylmaleate => D-erythro-3-Methylmalate. 2-Methylmaleate + H2O <=> D-erythro-3-Methylmalate (R03898, EC 4.2.1.35). Catalysed by 3-isopropylmalate/(R)-2-methylmalate dehydratase large subunit: LH19_01995, LH19_04480, LH19_13665; 3-isopropylmalate/(R)-2-methylmalate dehydratase small subunit: LH19_02000, LH19_04485, LH19_13660.
4) D-erythro-3-Methylmalate => 2-Oxobutanoate. 2-Oxobutanoate + CO2 + NADH + H+ <=> D-erythro-3-Methylmalate + NAD+ (R00994, EC 1.1.1.85). Catalysed by 3-isopropylmalate dehydrogenase: LH19_09330.

## Further reactions
- L-Threonine => 2-Oxobutanoate. L-Threonine <=> 2-Oxobutanoate + Ammonia (R00996, EC 4.3.1.19). Catalysed by threonine dehydratase: LH19_01790, LH19_07840, LH19_17610.
- L-Methionine => S-Adenosyl-L-methionine. Orthophosphate + Diphosphate + S-Adenosyl-L-methionine <=> ATP + L-Methionine + H2O (R00177, EC 2.5.1.6). Catalysed by S-adenosylmethionine synthetase: LH19_19275.
- S-Adenosyl-L-homocysteine => S-Ribosyl-L-homocysteine. S-Adenosyl-L-homocysteine + H2O <=> S-Ribosyl-L-homocysteine + Adenine (R00194, EC 3.2.2.9). Catalysed by adenosylhomocysteine nucleosidase: LH19_24775.
- L-Arginine => L-Ornithine + Urea. L-Arginine + H2O <=> L-Ornithine + Urea (R00551, EC 3.5.3.1). Catalysed by arginase: LH19_02830, LH19_12970.
- D-Fructose 1,6-bisphosphate <=> D-Glyceraldehyde 3-phosphate. D-Fructose 1,6-bisphosphate <=> Glycerone phosphate + D-Glyceraldehyde 3-phosphate (R01068, EC 4.1.2.13). Catalysed by fructose-bisphosphate aldolase, class I: LH19_09580.
- L-Arogenate => L-Phenylalanine. L-Arogenate <=> L-Phenylalanine + H2O + CO2 (R00691, EC 4.2.1.51). Catalysed by prephenate dehydratase: LH19_02785.
- D-Ribose 5-phosphate => 5-Phospho-alpha-D-ribose 1-diphosphate. ATP + D-Ribose 5-phosphate <=> AMP + 5-Phospho-alpha-D-ribose 1-diphosphate (R01049, EC 2.7.6.1). Catalysed by ribose-phosphate pyrophosphokinase: LH19_24265.
- L-Aspartate 4-semialdehyde => L-2,4-Diaminobutanoate. L-Glutamate + L-Aspartate 4-semialdehyde <=> 2-Oxoglutarate + L-2,4-Diaminobutanoate (R06977, EC 2.6.1.76). Catalysed by diaminobutyrate-2-oxoglutarate transaminase: LH19_20395.
- 3-Methyl-2-oxobutanoic acid => alpha-Isopropylmalate. alpha-Isopropylmalate + CoA <=> Acetyl-CoA + 3-Methyl-2-oxobutanoic acid + H2O (R01213, EC 2.3.3.13). Catalysed by 2-isopropylmalate synthase: LH19_12645.
- alpha-Isopropylmalate => (2R,3S)-3-Isopropylmalate. (2R,3S)-3-Isopropylmalate <=> alpha-Isopropylmalate (R10170, EC 4.2.1.33). Catalysed by 3-isopropylmalate/(R)-2-methylmalate dehydratase large subunit: LH19_01995, LH19_04480, LH19_13665; 3-isopropylmalate/(R)-2-methylmalate dehydratase small subunit: LH19_02000, LH19_04485, LH19_13660.
- (2R,3S)-3-Isopropylmalate => 4-Methyl-2-oxopentanoate. (2R,3S)-3-Isopropylmalate + NAD+ <=> 4-Methyl-2-oxopentanoate + CO2 + NADH + H+ (R10052, EC 1.1.1.85). Catalysed by 3-isopropylmalate dehydrogenase: LH19_09330.
- L-Aspartate <=> Oxaloacetate. L-Aspartate + 2-Oxoglutarate <=> Oxaloacetate + L-Glutamate (R00355, EC 2.6.1.1). Catalysed by aspartate aminotransferase: LH19_19470.
- L-Aspartate => L-Asparagine. ATP + L-Aspartate + L-Glutamine + H2O <=> AMP + Diphosphate + L-Asparagine + L-Glutamate (R00578, EC 6.3.5.4). Catalysed by asparagine synthase (glutamine-hydrolysing): LH19_14400, LH19_16480, LH19_21780, LH19_22345, LH19_27800.
- L-Glutamate => L-Glutamine. ATP + L-Glutamate + Ammonia <=> ADP + Orthophosphate + L-Glutamine (R00253, EC 6.3.1.2). Catalysed by glutamine synthetase: LH19_07330, LH19_07345, LH19_17780, glnA (LH19_18825).
- L-Glutamine => L-Glutamate. 2 L-Glutamate + NADP+ <=> L-Glutamine + 2-Oxoglutarate + NADPH + H+ (R00114, EC 1.4.1.13). Catalysed by glutamate synthase (NADPH) large chain: LH19_04605; glutamate synthase (NADPH) small chain: LH19_04615.
- L-Threonine <=> Glycine. L-Threonine <=> Glycine + Acetaldehyde (R00751, EC 4.1.2.48). Catalysed by threonine aldolase: LH19_10765, LH19_17870.
- Glycine <=> L-Serine. 5,10-Methylenetetrahydrofolate + Glycine + H2O <=> Tetrahydrofolate + L-Serine (R00945, EC 2.1.2.1). Catalysed by glycine hydroxymethyltransferase: glyA (LH19_10575), LH19_18055.
- L-Serine => Pyruvate. L-Serine <=> Pyruvate + Ammonia (R00220, EC 4.3.1.17, 4.3.1.19). Catalysed by L-serine dehydratase: LH19_02075; threonine dehydratase: LH19_01790, LH19_07840, LH19_17610.
- L-Ornithine => L-Proline. L-Ornithine <=> L-Proline + Ammonia (R00671, EC 4.3.1.12). Catalysed by ornithine cyclodeaminase: LH19_02825.
- (S)-1-Pyrroline-5-carboxylate => L-Proline. L-Proline + NAD+ <=> (S)-1-Pyrroline-5-carboxylate + NADH + H+ (R01248, EC 1.5.1.2). Catalysed by pyrroline-5-carboxylate reductase: LH19_15820, LH19_16820.
- O-Phospho-L-serine => L-Cysteine. O-Phospho-L-serine + Hydrogen sulfide <=> L-Cysteine + Orthophosphate (R07274, EC 2.5.1.47). Catalysed by cysteine synthase: LH19_08700, LH19_13970.
- L-Phenylalanine => L-Tyrosine. Tetrahydrobiopterin + L-Phenylalanine + Oxygen <=> Dihydrobiopterin + L-Tyrosine + H2O (R01795, EC 1.14.16.1). Catalysed by phenylalanine-4-hydroxylase: LH19_12430, LH19_18335, LH19_19885.
- L-Histidinol => L-Histidine. L-Histidinol + 2 NAD+ + H2O <=> L-Histidine + 2 NADH + 2 H+ (R01158, EC 1.1.1.23). Catalysed by histidinol dehydrogenase: LH19_04900.
- L-Leucine <=> 4-Methyl-2-oxopentanoate. L-Leucine + 2-Oxoglutarate <=> 4-Methyl-2-oxopentanoate + L-Glutamate (R01090, EC 2.6.1.42). Catalysed by branched-chain amino acid aminotransferase: LH19_15810.

This pathway is Biosynthesis of amino acids - Sphingopyxis macrogoltabida 203.
KEGG pathway smaz01230
Class: Pathway map

## Modules complete in this genome
- Valine/isoleucine biosynthesis, pyruvate => valine / 2-oxobutanoate => isoleucine (M00019)
- Serine biosynthesis, glycerate-3P => serine (M00020)
- Cysteine biosynthesis, serine => cysteine (M00021)
- Shikimate pathway, phosphoenolpyruvate + erythrose-4P => chorismate (M00022)
- Tryptophan biosynthesis, chorismate => tryptophan (M00023)
- Phenylalanine biosynthesis, chorismate => phenylpyruvate => phenylalanine (M00024)
- Histidine biosynthesis, PRPP => histidine (M00026)
- Ornithine biosynthesis, glutamate => ornithine (M00028)
- Ectoine biosynthesis, aspartate => ectoine (M00033)
- Tyrosine biosynthesis, chorismate => arogenate => tyrosine (M00040)
- Citrate cycle, first carbon oxidation, oxaloacetate => 2-oxoglutarate (M00010)
- Glycolysis, core module involving three-carbon compounds (M00002)
- PRPP biosynthesis, ribose-5P => PRPP (M00005)
- Pentose phosphate pathway, non-oxidative phase, fructose-6P => ribose-5P (M00007)
- Proline biosynthesis, glutamate => proline (M00015)
- Lysine biosynthesis, succinyl-DAP pathway, aspartate => lysine (M00016)
- Threonine biosynthesis, aspartate => homoserine => threonine (M00018)
- Isoleucine biosynthesis, threonine => 2-oxobutanoate => isoleucine (M00570)
- Leucine biosynthesis, 2-oxoisovalerate => 2-oxoisocaproate (M00432)
- Arginine biosynthesis, ornithine => arginine (M00844)
